Rhodosporidium toruloides-GEM_v1.3.0 (ranaabarghout/kinGEMs): Cofactor and Prosthetic Group Biosynthesis
Organism: Rhodotorula toruloides NP11
4 reactions and 4 genes.
The model file names no subsystems; reactions are grouped by the subsystem or pathway that their identifiers have in BiGG, VMH, KEGG or MetaCyc, so a group may be only a fragment of its pathway.

reaction | equation | compartment | EC | gene rule | PMID
r_0067: 4-aminobenzoate synthase | 4-amino-4-deoxychorismate => 4-aminobenzoate + H+ + pyruvate | cytoplasm | 4.1.3.38 | RHTO_04877 | -
r_0348: dihydroneopterin monophosphate dephosphorylase | 7,8-dihydroneopterin 3'-phosphate + H2O => 7,8-dihydroneopterin + phosphate | cytoplasm | 3.6.-.- | RHTO_08050 | -
r_2025: pyridoxal kinase | ATP + pyridoxal => ADP + H+ + pyridoxal 5'-phosphate | cytoplasm | - | RHTO_07984 | -
r_4212: D-ribulose 5-phosphate,D-glyceraldehyde 3-phosphate pyridoxal 5-phosphate-lyase | D-ribulose 5-phosphate + glyceraldehyde 3-phosphate + L-glutamine => H+ + 3 H2O + L-glutamate + phosphate + pyridoxal 5'-phosphate | cytoplasm | 3.5.1.2, 4.3.3.6 | RHTO_04321 | -

Genes: RHTO_04877, RHTO_08050, RHTO_07984, RHTO_04321